GEM_ADVE_OB3b_pMMO_UT (junwony/OB3b_GEM): Alanine, aspartate and glutamate metabolism
Organism: an organism or community that the file does not name
12 reactions and 20 genes.
The model file names no subsystems; reactions are grouped by the subsystem or pathway that their identifiers have in BiGG, VMH, KEGG or MetaCyc, so a group may be only a fragment of its pathway.

1. L-Aspartic acid:oxygen oxidoreductase (deaminating) (rxn00262_c0), EC 1.4.3.16, 1.4.3.2
   H2O + O2 + L-Aspartate => NH3 + H2O2 + Oxaloacetate  (cytosol)
   Genes: ADVE02_v2_12966

2. L-Aspartate:2-oxoglutarate aminotransferase (rxn00260_c0), EC 2.6.1.1
   2-Oxoglutarate + L-Aspartate <=> L-Glutamate + Oxaloacetate  (cytosol)
   Genes: ADVE02_v2_12831 or ADVE02_v2_10599 or ADVE02_v2_10391 or (ADVE02_v2_12112 and ADVE02_v2_12113)

3. L-glutamine:D-fructose-6-phosphate isomerase (deaminating) (rxn00555_c0), EC 2.6.1.16
   L-Glutamine + D-fructose-6-phosphate <=> L-Glutamate + D-Glucosamine phosphate  (cytosol)
   Genes: ADVE02_v2_13772

4. L-Glutamate:ammonia ligase (ADP-forming) (rxn00187_c0), EC 6.3.1.2
   ATP + NH3 + L-Glutamate => ADP + Phosphate + L-Glutamine + H+  (cytosol)
   Genes: ADVE02_v2_10779 or ADVE02_v2_10777

5. L-aspartate:L-glutamine amido-ligase (AMP-forming) (rxn00416_c0), EC 6.3.5.4
   H2O + ATP + L-Aspartate + L-Glutamine => PPi + AMP + L-Glutamate + 2 H+ + L-Asparagine  (cytosol)
   Genes: ADVE02_v2_11279 and ADVE02_v2_10936 and ADVE02_v2_13719

6. L-Glutamate:NADP+ oxidoreductase (transaminating) (rxn00085_c0), EC 1.4.1.13
   2 L-Glutamate + NAD <=> 2-Oxoglutarate + L-Glutamine + H+ + NADH  (cytosol)
   Genes: ADVE02_v2_10103 and ADVE02_v2_10078

7. Glutamate dehydrogenase-NADH (rxn00182_c0), EC 1.4.1.2, 1.4.1.3, 1.4.1.4
   2-Oxoglutarate + NH3 + NADH + H+ <=> L-Glutamate + NAD + H2O  (cytosol)
   Genes: ADVE02_v2_13745

8. Glutamate dehydrogenase-NADH (rxn00184_c0), EC 1.4.1.3, 1.4.1.4
   2-Oxoglutarate + NH3 + NADPH + H+ <=> L-Glutamate + NADP + H2O  (cytosol)
   Genes: ADVE02_v2_13745

9. L-Glutamine amidohydrolase (rxn00189_c0), EC 3.5.1.38, 6.3.5.4, 3.5.1.2, 6.3.5.5
   H2O + L-Glutamine => NH3 + L-Glutamate  (cytosol)
   Genes: ADVE02_v2_10634 and ADVE02_v2_11414

10. L-Alanine:NAD+ oxidoreductase (deaminating) (rxn00278_c0), EC 1.4.1.1
   H2O + NAD + L-Alanine <=> NADH + NH3 + Pyruvate + H+  (cytosol)
   Genes: ADVE02_v2_12610

11. L-Citrulline:L-aspartate ligase (AMP-forming) (rxn01434_c0), EC 6.3.4.5
   ATP + L-Aspartate + Citrulline <=> PPi + AMP + 2 H+ + L-Argininosuccinate  (cytosol)
   Genes: ADVE02_v2_11848

12. 2-(Nomega-L-arginino)succinate arginine-lyase (fumarate-forming) (rxn00802_c0), EC 4.3.2.1
   L-Argininosuccinate <=> L-Arginine + Fumarate  (cytosol)
   Genes: ADVE02_v2_12625

Genes: ADVE02_v2_12966, ADVE02_v2_11279, ADVE02_v2_10936, ADVE02_v2_13719, ADVE02_v2_12625, ADVE02_v2_13772, ADVE02_v2_10779, ADVE02_v2_10777, ADVE02_v2_10634, ADVE02_v2_11414, ADVE02_v2_12610, ADVE02_v2_12831, ADVE02_v2_10599, ADVE02_v2_10391, ADVE02_v2_12112, ADVE02_v2_12113, ADVE02_v2_11848, ADVE02_v2_10103, ADVE02_v2_10078, ADVE02_v2_13745